# Biosynthesis of nucleotide sugars - Pyrobaculum sp. WP30
KEGG pathway pyw01250
Organism: Pyrobaculum sp. WP30 (Prokaryotes > Archaea > Thermoproteota > Pyrobaculum)
Genes are placed on KEGG's reference pathway by orthology. The organism may not use every step.
Class: Pathway map

GDP-Man biosynthesis, Fru-6P => GDP-Man (module M01000, complete in this genome)
1. D-Fructose 6-phosphate <=> D-Mannose 6-phosphate. D-Mannose 6-phosphate <=> D-Fructose 6-phosphate (R00772, EC 5.3.1.8). Catalysed by glucose/mannose-6-phosphate isomerase: PYWP30_00708.
2. D-Mannose 6-phosphate <=> D-Mannose 1-phosphate (R01818, EC 5.4.2.8). Catalysed by phosphomannomutase: PYWP30_00022.
3. D-Mannose 1-phosphate => GDP-mannose. GTP + D-Mannose 1-phosphate <=> Diphosphate + GDP-mannose (R00885, EC 2.7.7.13). Catalysed by mannose-1-phosphate guanylyltransferase: PYWP30_00080, PYWP30_00989.

UDP-Gal biosynthesis, Gal => UDP-Gal (module M00554, complete in this genome)
1. alpha-D-Galactose => alpha-D-Galactose 1-phosphate. ATP + alpha-D-Galactose <=> ADP + alpha-D-Galactose 1-phosphate (R01092, EC 2.7.1.6). Catalysed by galactokinase: PYWP30_00317.
2. alpha-D-Galactose 1-phosphate => UDP-alpha-D-galactose. UDP-glucose + alpha-D-Galactose 1-phosphate <=> D-Glucose 1-phosphate + UDP-alpha-D-galactose (R00955, EC 2.7.7.12). Catalysed by UDPglucose--hexose-1-phosphate uridylyltransferase: PYWP30_00318.

Further reactions
- D-Fructose 6-phosphate => D-Glucosamine 6-phosphate. L-Glutamine + D-Fructose 6-phosphate <=> L-Glutamate + D-Glucosamine 6-phosphate (R00768, EC 2.6.1.16). Catalysed by glutamine---fructose-6-phosphate transaminase (isomerizing): PYWP30_01821.
- D-Glucose 1-phosphate => dTDP-glucose. dTTP + D-Glucose 1-phosphate <=> Diphosphate + dTDP-glucose (R02328, EC 2.7.7.24). Catalysed by glucose-1-phosphate thymidylyltransferase: PYWP30_01827.
- alpha-D-Glucose => alpha-D-Glucose 6-phosphate. ATP + alpha-D-Glucose <=> ADP + alpha-D-Glucose 6-phosphate (R01786, EC 2.7.1.2). Catalysed by glucokinase: PYWP30_01381.
- UDP-glucose <=> UDP-alpha-D-galactose (R00291, EC 5.1.3.2). Catalysed by UDP-glucose 4-epimerase: PYWP30_00862, PYWP30_01206.
- alpha-D-Glucose 6-phosphate <=> D-Fructose 6-phosphate (R13199, EC 5.3.1.9). Catalysed by glucose/mannose-6-phosphate isomerase: PYWP30_00708.

Modules complete in this genome
- UDP-Gal biosynthesis, Gal => UDP-Gal (M00554)
- GDP-Man biosynthesis, Fru-6P => GDP-Man (M01000)
